Reactions with no subsystem in Helicobacter pylori GAM264Ai
Subsystem of AGORA2 Helicobacter pylori GAM264Ai, a genome-scale metabolic model of Helicobacter pylori GAM264Ai, version 2.01. It holds 1 reaction.

- 0.0030965 10-Formyltetrahydrofolate + 0.0030965 2-Demethylmenaquinone 8 + 0.0030965 5-Methyltetrahydrofolate + 0.0030965 acyl carrier protein + 0.025011 Peptidoglycan polymer (n subunits) + 0.0030965 Adenosylcobalamin + 0.42793 L-alanine + 0.0030965 S-Adenosyl-L-methionine + 0.2467 L-arginine + 0.20083 L-asparagine + 0.20083 L-aspartate + 40.1102 ATP + 0.0030965 calcium(2+) + 0.0030965 Chloride + 0.010648 cardiolipin (tetraoctadecanoyl, n-C18:0) + 0.010648 cardiolipin (14-methyl-hexadecanoyl, anteiso-C17) + 0.010648 cardiolipin (15-methyl-hexadecanoyl, iso-C17) + 0.0030965 CoA + 0.0030965 Co2+ + 0.025011 core oligosaccharide lipid A + 0.084104 CTP + 0.0030965 Cu2+ + 0.076147 L-cysteine + 0.019419 dATP + 0.012626 dCTP + 0.012626 dGTP + DNA replication + 0.02504 dTDP-L-rhamnose + 0.019419 dTTP + 0.0030965 FAD + 0.0030965 Fe2+ + 0.0030965 Fe3+ + 0.21909 L-glutamine + 0.21909 L-glutamate + 0.50987 Glycine + 0.0030965 Reduced glutathione + 0.13541 GTP + 35.5403 H2O + 0.079264 L-histidine + 0.2418 L-isoleucine + 0.0030965 potassium + 0.02504 KDO(2)-lipid IV(A) with laurate + 0.37539 L-leucine + 0.28544 L-lysine + 0.1278 L-methionine + 0.0030965 magnesium + 0.0030965 Mn2+ + 0.0030965 Menaquinone 8 + 0.0030965 NAD+ + 0.0030965 NADP+ + 0.010648 phosphatidylethanolamine (dioctadecanoyl, n-C18:0) + 0.010648 Phosphatidylethanolamine (14-methyl-hexadecanoyl, anteiso-C17) + 0.010648 Phosphatidylethanolamine (15-methyl-hexadecanoyl, iso-C17) + 0.010648 Phosphatidylglycerol (dioctadecanoyl, n-C18:0) + 0.010648 Phosphatidylglycerol (14-methyl-hexadecanoyl, anteiso-C17) + 0.010648 Phosphatidylglycerol (15-methyl-hexadecanoyl, iso-C17) + 0.15452 L-phenylalanine + 0.0030965 Protoheme + 0.18435 L-proline + Protein biosynthesis + 0.0030965 Putrescine + 0.0030965 Pyridoxal 5-phosphate + 0.0030965 Ubiquinone-8 + 0.0030965 Riboflavin + RNA transcription + 0.17946 L-serine + 0.0030965 Siroheme + 0.0030965 sulfate + 0.0030965 Spermidine + 0.0030965 5,6,7,8-Tetrahydrofolate + 0.0030965 Thiamine diphosphate + 0.21107 L-threonine + 0.047202 L-tryptophan + 0.12068 L-tyrosine + 0.025011 Undecaprenyl diphosphate + 0.090832 UTP + 0.35223 L-valine + 0.0030965 Zinc -> 0.025011 Peptidoglycan polymer (n-1 subunits) + 40 ADP + 0.0030965 apoprotein + Produced biomass + 0.0030965 Cobinamide + 0.0030965 5,6-Dimethylbenzimidazole + 40 H+ + 39.9969 phosphate + 0.48461 Diphosphate in the cytoplasm. bio1, no gene assigned.